Cysteine Metabolism in an organism or community that the file does not name
Subsystem of bg11-EX_photon_e:95.61-wt_39Context_Model (extrevaro/e-merlin), a genome-scale metabolic model of an organism or community that the file does not name. It holds 6 reactions and 7 genes.
The model file names no subsystems; reactions are grouped by the subsystem or pathway that their identifiers have in BiGG, VMH, KEGG or MetaCyc, so a group may be only a fragment of its pathway.

- ATP C10H12N5O13P3 + Adenosine 5'-phosphosulfate -> ADP C10H12N5O10P2 + H+ + 3'-Phosphoadenylyl sulfate in the cytosol. Adenylyl-sulfate kinase (EC 2.7.1.25), encoded by SGL_RS03840.
- 3'-Phosphoadenylyl sulfate + Reduced thioredoxin -> 2 H+ + Adenosine 3',5'-bisphosphate + Sulfite + Oxidized thioredoxin in the cytosol. Phosphoadenylyl-sulfate reductase (thioredoxin) (EC 1.8.4.8), encoded by SGL_RS03060.
- H2O + Adenosine 3',5'-bisphosphate -> Phosphate + AMP C10H12N5O7P in the cytosol. 3',5'-bisphosphate nucleotidase (EC 3.1.3.7, 3.1.3.97), encoded by SGL_RS16880.
- Acetyl-CoA + L-Serine -> CoA + O-Acetyl-L-serine in the cytosol. Serine O-acetyltransferase (EC 2.3.1.30), encoded by SGL_RS10115.
- O-Acetyl-L-serine + Hydrogen sulfide -> H+ + Acetate + L-Cysteine in the cytosol. Cysteine synthase (EC 2.5.1.47, 2.5.1.65), encoded by SGL_RS02310 or SGL_RS06370.
- 2-Oxoglutarate + L-Cysteine <-> L-Glutamate + Mercaptopyruvate in the cytosol. Cysteine transaminase (EC 2.6.1.1, 2.6.1.3), encoded by SGL_RS13785.